filtered-Reactions.tbl (DriesClose/Validation-PaRMMoSaHN): tetrapyrrole biosynthesis I (from glutamate)
Organism: an organism or community that the file does not name
5 reactions and 5 genes.

- 2 5-Aminolevulinate => 2 H2O + H+ + Porphobilinogen in the cytosol. 5-aminolevulinate hydro-lyase (adding 5-aminolevulinate and cyclizing; porphobilinogen-forming) (EC 4.2.1.24), encoded by EGBHEG_20135.
- H2O + 4 Porphobilinogen => 4 NH3 + Hydroxymethylbilane in the cytosol. porphobilinogen:(4-[2-carboxyethyl]-3-[carboxymethyl]pyrrol-2-yl)methyltransferase (hydrolysing) (EC 2.5.1.61, 4.3.1.8), encoded by EGBHEG_20120.
- Hydroxymethylbilane <=> H2O + UroporphyrinogenIII in the cytosol. Hydroxymethylbilane hydro-lyase(cyclizing) (EC 4.2.1.75), encoded by EGBHEG_20125.
- 5-Aminolevulinate <=> L-Glutamate1-semialdehyde in the cytosol. (S)-4-Amino-5-oxopentanoate 4,5-aminomutase (EC 5.4.3.8), encoded by EGBHEG_20140.
- ATP + L-Glutamate + tRNA-Glu => PPi + H+ + AMP + L-Glutamyl-tRNA-Glu in the cytosol. L-Glutamate:tRNA(Glu) ligase (AMP-forming) (EC 6.1.1.17), encoded by EGBHEG_20645.

Genes: EGBHEG_20135, EGBHEG_20120, EGBHEG_20140, EGBHEG_20125, EGBHEG_20645